Staphylococcus aureus subsp. aureus USA300 SEED model (ModelSEED/ProjectNotebooks): Exchange and demand reactions
Organism: Staphylococcus aureus subsp. aureus USA300
94 reactions.

Boundary reactions, extracellular, both ways: BIOT; L-Methionine S-oxide; Riboflavin; Heme; Thiamin; 2-(beta-D-Glucosyl)-sn-glycerol; Na+; met-L-ala-L; L-Isoleucine; HYXN; Maltose; Choline; Carnitine; Vitamin B12r; Ca2+; H2O; ala-L-glu-L; D-Glucose; gly-asp-L; gly-pro-L; L-Lactate; D-Serine; L-Methionine; Sulfate; D-Alanine; D-Fructose; Thyminose; L-Glutamate; Amylotriose; D-Ribose; Uracil; Ferrichrome; Sucrose; Vitamin B12; Ornithine; Phosphate; Nitrite; Glycerol; Dulcose; XAN; D-Methionine; Fe2+; L-Alanine; Ni2+; Mn2+; Gly-Met; Mg; D-Mannose; ala-L-Thr-L; L-Serine; D-Mannitol; Citrate; H+; Zn2+; Arsenite; L-Cysteine; Co2+; Gly-Gln; L-Leucine; L-Proline; Ala-Leu; O2; Glycine; Cu2+; Cd2+; L-Arginine; Molybdate; Hg2+; Cbl; CO2; L-alanylglycine; Arsenate; K+; L-methionine R-oxide; Ala-His; Glycerol-3-phosphate; BET; Fe(III)dicitrate; Cl-; ala-L-asp-L; GLCN; gly-glu-L; TRHL; gly-asn-L; N-Acetyl-D-glucosamine; L-Arabinose; fe3; Nitrate; L-Glutamine; Pb; Cys-Gly; Choline sulfate; Ala-Gln.

Boundary reactions, cytosol, both ways: Biomass.